# Cardiolipin Biosynthesis CL(18:1(11Z)/18:1(11Z)/20:1(13Z)/22:0) (SMP0081777, PW082793)

Organism: Arabidopsis thaliana
Category: Metabolite Pathway / Metabolic

## Description
Cardiolipin (CL) is an important component of the inner mitochondrial membrane, and it is essential for the optimal function of numerous enzymes that are involved in mitochondrial energy metabolism (Wikipedia). Cardiolipin biosynthesis occurs mainly in the mitochondria. All membrane-localized enzymes are coloured dark green in the image. First, dihydroxyacetone phosphate (or glycerone phosphate) from glycolysis is used by the chloroplastic enzyme glycerol-3-phosphate dehydrogenase [NAD(+)] to synthesize sn-glycerol 3-phosphate. Second, the mitochondrial enzyme glycerol-3-phosphate acyltransferase esterifies an acyl-group to the sn-1 position of sn-glycerol 3-phosphate to form 1-acyl-sn-glycerol 3-phosphate (lysophosphatidic acid or LPA). Third, the enzyme 1-acyl-sn-glycerol-3-phosphate acyltransferase converts LPA into phosphatidic acid (PA or 1,2-diacyl-sn-glycerol 3-phosphate) by esterifying an acyl-group to the sn-2 position of the glycerol backbone. PA is then transferred to the inner mitochondrial membrane to continue cardiolipin synthesis. Fourth, magnesium-dependent phosphatidate cytidylyltransferase catalyzes the conversion of PA into CDP-diacylglycerol. Fifth, CDP-diacylglycerol--glycerol-3-phosphate 3-phosphatidyltransferase synthesizes phosphatidylglycerophosphate (PGP). Sixth, phosphatidylglycerophosphatase and protein-tyrosine phosphatase dephosphorylates PGP to form phosphatidylglycerol (PG). Last, cardiolipin synthase catalyzes the synthesis of cardiolipin by transferring a phosphatidyl group from a second CDP-diacylglycerol to PG. It requires a divalent metal cation cofactor.

## Proteins
Cardiolipin synthase (CMP-forming), mitochondrial (CLS, Q93YW7); Phosphatidate cytidylyltransferase 1 (CDS1, O04928); 1-acyl-sn-glycerol-3-phosphate acyltransferase 3 (LPAT3, Q9SYC8); Putative dual specificity protein phosphatase DSP8 (AT2G35680, Q9ZQP1); glycerol-3-phosphate acyltransferase 1 (GPAT1, Q9SHJ5); CDP-diacylglycerol--glycerol-3-phosphate 3-phosphatidyltransferase 1, chloroplastic (PGP1, O80952); Glycerol-3-phosphate dehydrogenase [NAD(+)] 1, chloroplastic (DHAPRD, Q9SCX9)

## Metabolites
CDP-DG(18:1(11Z)/18:1(11Z)); CDP-DG(20:1(13Z)/22:0); CL(18:1(11Z)/18:1(11Z)/20:1(13Z)/22:0); Coenzyme A; Cytidine monophosphate; Cytidine triphosphate; Dihydroxyacetone phosphate; Glycerol 3-phosphate; Hydrogen Ion; LPA(18:1(11Z)/0:0); NAD; NADH; PA(18:1(11Z)/18:1(11Z)); PG(18:1(11Z)/18:1(11Z)); PGP(18:1(11Z)/18:1(11Z)); Phosphate; Pyrophosphate; Water; cis-Vaccenoyl-CoA

## Steps
1. NADH + Dihydroxyacetone phosphate + Hydrogen Ion => NAD + Glycerol 3-phosphate; catalysed by Glycerol-3-phosphate dehydrogenase [NAD(+)], chloroplastic (DHAPRD)
2. Glycerol 3-phosphate + cis-Vaccenoyl-CoA => Coenzyme A + LPA(18:1(11Z)/0:0); catalysed by glycerol-3-phosphate acyltransferase 1 (GPAT1)
3. LPA(18:1(11Z)/0:0) + cis-Vaccenoyl-CoA => Coenzyme A + PA(18:1(11Z)/18:1(11Z)); catalysed by 1-acyl-sn-glycerol-3-phosphate acyltransferase 3 (LPAT3)
4. Transport: PA(18:1(11Z)/18:1(11Z)) [Mitochondrial Outer Membrane] => PA(18:1(11Z)/18:1(11Z)) [Mitochondrial Inner Membrane]
5. Cytidine triphosphate + PA(18:1(11Z)/18:1(11Z)) => Pyrophosphate + CDP-DG(18:1(11Z)/18:1(11Z)); catalysed by Phosphatidate cytidylyltransferase 1 (CDS1); EC 2.7.7.41
6. CDP-DG(18:1(11Z)/18:1(11Z)) + Glycerol 3-phosphate => Cytidine monophosphate + PGP(18:1(11Z)/18:1(11Z)); catalysed by CDP-diacylglycerol--glycerol-3-phosphate 3-phosphatidyltransferase 1, chloroplastic (PGP1); EC 2.7.8.5
7. Water + PGP(18:1(11Z)/18:1(11Z)) => Phosphate + PG(18:1(11Z)/18:1(11Z)); catalysed by Putative dual specificity protein phosphatase DSP8 (AT2G35680)
8. CDP-DG(20:1(13Z)/22:0) + PG(18:1(11Z)/18:1(11Z)) => Cytidine monophosphate + CL(18:1(11Z)/18:1(11Z)/20:1(13Z)/22:0); catalysed by Cardiolipin synthase (CMP-forming), mitochondrial (CLS)

## Linked pathways
Glycolysis via Dihydroxyacetone phosphate

## References
PMID 22409430, PMID 22303259, PMID 9628582, PMID 27862469, PMID 14593172, PMID 12897259, PMID 11130712, PMID 14993207, PMID 9085581, PMID 12068104, PMID 10617197